# RNA polymerase - Tateyamaria sp. SN6-1
KEGG pathway taty03020
Organism: Tateyamaria sp. SN6-1 (Prokaryotes > Bacteria > Alphaproteobacteria > Tateyamaria)
The steps and any description are KEGG's general ones. This genome's genes are matched to them by orthology.
Only part of this genome's gene assignments is listed here.
Class: Genetic Information Processing > Transcription

Genes
rpoB (ACERHN_05950): DNA-directed RNA polymerase subunit beta [K03043; EC 2.7.7.6]
rpoC (ACERHN_05945): DNA-directed RNA polymerase subunit beta' [K03046; EC 2.7.7.6]
rpoZ (ACERHN_04345): DNA-directed RNA polymerase subunit omega [K03060; EC 2.7.7.6]
